lotaustralin degradation in an organism or community that the file does not name
Subsystem of filtered-Reactions.tbl (DriesClose/Validation-PaRMMoSaHN), a genome-scale metabolic model of an organism or community that the file does not name. It holds 15 reactions and 9 genes.

1. cellobiose glucohydrolase (rxn00020_c0), EC 3.2.1.21
   H2O + CELB → 2 beta-D-Glucose  (cytosol)
   Genes: EABAIN_01065 or EABAIN_02290 or EABAIN_02920 or EABAIN_04415 or EABAIN_07255 or EABAIN_07515 or EABAIN_07675 or EABAIN_09015 or EABAIN_12540

2. cellobiose glucohydrolase (rxn00222_c0), EC 3.2.1.21
   H2O + CELB → 2 D-Glucose  (cytosol)
   Genes: EABAIN_01065 or EABAIN_02290 or EABAIN_02920 or EABAIN_04415 or EABAIN_07255 or EABAIN_07515 or EABAIN_07675 or EABAIN_09015 or EABAIN_12540

3. beta-glucosidase (methyl-alpha-D-glucoside) (rxn09978_c0), EC 3.2.1.21
   H2O + alpha-Methyl-D-glucoside ⇌ D-Glucose + Methanol  (cytosol)
   Genes: EABAIN_01065 or EABAIN_02290 or EABAIN_02920 or EABAIN_04415 or EABAIN_07255 or EABAIN_07515 or EABAIN_07675 or EABAIN_09015 or EABAIN_12540

4. beta-glucosidase (rxn09979_c0), EC 3.2.1.21
   H2O + beta-Methylglucoside ⇌ D-Glucose + Methanol  (cytosol)
   Genes: EABAIN_01065 or EABAIN_02290 or EABAIN_02920 or EABAIN_04415 or EABAIN_07255 or EABAIN_07515 or EABAIN_07675 or EABAIN_09015 or EABAIN_12540

5. beta-D-Glucosyl-2-coumarinate glucohydrolase (rxn03402_c0), EC 3.2.1.21
   H2O + beta-D-Glucosyl-2-coumarinate → D-Glucose + 2-Coumarinate  (cytosol)
   Genes: EABAIN_01065 or EABAIN_02290 or EABAIN_02920 or EABAIN_04415 or EABAIN_07255 or EABAIN_07515 or EABAIN_07675 or EABAIN_09015 or EABAIN_12540

6. D-Glucoside glucohydrolase (rxn06403_c0), EC 3.2.1.21
   H2O + D-Glucoside → D-Glucose + ROH  (cytosol)
   Genes: EABAIN_01065 or EABAIN_02290 or EABAIN_02920 or EABAIN_04415 or EABAIN_07255 or EABAIN_07515 or EABAIN_07675 or EABAIN_09015 or EABAIN_12540

7. Cyanoglycoside glucohydrolase (rxn06823_c0), EC 3.2.1.21
   H2O + Cyanoglycoside → D-Glucose + Cyanohydrin  (cytosol)
   Genes: EABAIN_01065 or EABAIN_02290 or EABAIN_02920 or EABAIN_04415 or EABAIN_07255 or EABAIN_07515 or EABAIN_07675 or EABAIN_09015 or EABAIN_12540

8. cellobiose glucohydrolase (rxn15007_c0), EC 3.2.1.21
   H2O + beta-Cellobiose → 2 beta-D-Glucose  (cytosol)
   Genes: EABAIN_01065 or EABAIN_02290 or EABAIN_02920 or EABAIN_04415 or EABAIN_07255 or EABAIN_07515 or EABAIN_07675 or EABAIN_09015 or EABAIN_12540

9. cellobiose glucohydrolase (rxn15033_c0), EC 3.2.1.21
   H2O + alpha-Cellobiose → 2 ALPHA-D-GLUCOSE  (cytosol)
   Genes: EABAIN_01065 or EABAIN_02290 or EABAIN_02920 or EABAIN_04415 or EABAIN_07255 or EABAIN_07515 or EABAIN_07675 or EABAIN_09015 or EABAIN_12540

10. Cyanoglycoside glucohydrolase (rxn15501_c0), EC 3.2.1.21
   H2O + Cyanoglycoside → beta-D-Glucose + Cyanohydrin  (cytosol)
   Genes: EABAIN_01065 or EABAIN_02290 or EABAIN_02920 or EABAIN_04415 or EABAIN_07255 or EABAIN_07515 or EABAIN_07675 or EABAIN_09015 or EABAIN_12540

11. Cyanoglycoside glucohydrolase (rxn15502_c0), EC 3.2.1.21
   H2O + Cyanoglycoside → Cyanohydrin + ALPHA-D-GLUCOSE  (cytosol)
   Genes: EABAIN_01065 or EABAIN_02290 or EABAIN_02920 or EABAIN_04415 or EABAIN_07255 or EABAIN_07515 or EABAIN_07675 or EABAIN_09015 or EABAIN_12540

12. beta-D-Glucosyl-2-coumarinate glucohydrolase (rxn15505_c0), EC 3.2.1.21
   H2O + beta-D-Glucosyl-2-coumarinate → beta-D-Glucose + 2-Coumarinate  (cytosol)
   Genes: EABAIN_01065 or EABAIN_02290 or EABAIN_02920 or EABAIN_04415 or EABAIN_07255 or EABAIN_07515 or EABAIN_07675 or EABAIN_09015 or EABAIN_12540

13. beta-D-Glucosyl-2-coumarinate glucohydrolase (rxn15506_c0), EC 3.2.1.21
   H2O + beta-D-Glucosyl-2-coumarinate → 2-Coumarinate + ALPHA-D-GLUCOSE  (cytosol)
   Genes: EABAIN_01065 or EABAIN_02290 or EABAIN_02920 or EABAIN_04415 or EABAIN_07255 or EABAIN_07515 or EABAIN_07675 or EABAIN_09015 or EABAIN_12540

14. 1,4-beta-D-Glucan glucohydrolase (rxn15575_c0), EC 3.2.1.21
   H2O + Cellulose → beta-D-Glucose  (cytosol)
   Genes: EABAIN_01065 or EABAIN_02290 or EABAIN_02920 or EABAIN_04415 or EABAIN_07255 or EABAIN_07515 or EABAIN_07675 or EABAIN_09015 or EABAIN_12540

15. Extracellular cellulose degradation (rxn90112_c0), EC 3.2.1.21
   499 H2O + Cellulose-e0 → 500 D-Glucose  (extracellular space)
   Genes: EABAIN_01065 or EABAIN_02290 or EABAIN_02920 or EABAIN_04415 or EABAIN_07255 or EABAIN_07515 or EABAIN_07675 or EABAIN_09015 or EABAIN_12540